Empty model structure (CompBtBs/COBRAxy): ['L-tryptophan exchange']
Organism: an organism or community that the file does not name
1 reaction.

Boundary reactions, extracellular, enters the system: tryptophanx.